Pathway: Microbial metabolism in diverse environments - Microbacterium lushaniae (part 1 of 2)
KEGG pathway mlz01120
Organism: Microbacterium lushaniae (Prokaryotes > Bacteria > Actinomycetota > Microbacterium)
Genes are placed on KEGG's reference pathway by orthology. The organism may not use every step.
Class: Pathway map

Pentose phosphate pathway (Pentose phosphate cycle) (module M00004, complete in this genome):
Step 1: beta-D-Glucose 6-phosphate <=> D-Glucono-1,5-lactone 6-phosphate. beta-D-Glucose 6-phosphate + NADP+ <=> D-Glucono-1,5-lactone 6-phosphate + NADPH + H+ (R02736, EC 1.1.1.363, 1.1.1.49). Catalysed by glucose-6-phosphate 1-dehydrogenase: F6J85_07435, F6J85_16910. Alternatively: beta-D-Glucose 6-phosphate + NAD+ <=> D-Glucono-1,5-lactone 6-phosphate + NADH + H+ (R10907, EC 1.1.1.363). Catalysed by glucose-6-phosphate 1-dehydrogenase: F6J85_07435, F6J85_16910.
Step 2: D-Glucono-1,5-lactone 6-phosphate <=> 6-Phospho-D-gluconate. D-Glucono-1,5-lactone 6-phosphate + H2O <=> 6-Phospho-D-gluconate (R02035, EC 3.1.1.31). Catalysed by 6-phosphogluconolactonase: pgl (F6J85_07425); 6-phosphogluconolactonase: F6J85_08150.
Step 3: 6-Phospho-D-gluconate <=> D-Ribulose 5-phosphate. 6-Phospho-D-gluconate + NADP+ <=> D-Ribulose 5-phosphate + CO2 + NADPH + H+ (R01528, EC 1.1.1.44). Catalysed by 6-phosphogluconate dehydrogenase: gndA (F6J85_11570), gnd (F6J85_13260). Alternatively: 6-Phospho-D-gluconate + NAD+ <=> D-Ribulose 5-phosphate + CO2 + NADH + H+ (R10221, EC 1.1.1.343). Catalysed by 6-phosphogluconate dehydrogenase: gndA, gnd.
Step 4: D-Ribulose 5-phosphate <=> D-Xylulose 5-phosphate (R01529, EC 5.1.3.1). Catalysed by ribulose-phosphate 3-epimerase: rpe (F6J85_08290).
Step 5: From the product of step 3: D-Ribulose 5-phosphate <=> D-Ribose 5-phosphate. D-Ribose 5-phosphate <=> D-Ribulose 5-phosphate (R01056, EC 5.3.1.6). Catalysed by ribose 5-phosphate isomerase B: F6J85_02230, F6J85_09625.
Step 6: D-Ribose 5-phosphate + D-Xylulose 5-phosphate <=> Sedoheptulose 7-phosphate + D-Glyceraldehyde 3-phosphate. Sedoheptulose 7-phosphate + D-Glyceraldehyde 3-phosphate <=> D-Ribose 5-phosphate + D-Xylulose 5-phosphate (R01641, EC 2.2.1.1). Catalysed by transketolase: F6J85_07450, F6J85_16475, F6J85_16480.
Step 7: Sedoheptulose 7-phosphate + D-Glyceraldehyde 3-phosphate <=> D-Erythrose 4-phosphate + D-Fructose 6-phosphate (R08575, EC 2.2.1.2). Catalysed by transaldolase: F6J85_03575, tal (F6J85_07445).
Step 8: D-Erythrose 4-phosphate + D-Xylulose 5-phosphate <=> D-Fructose 6-phosphate + D-Glyceraldehyde 3-phosphate. D-Fructose 6-phosphate + D-Glyceraldehyde 3-phosphate <=> D-Erythrose 4-phosphate + D-Xylulose 5-phosphate (R01067, EC 2.2.1.1). Catalysed by transketolase: F6J85_07450, F6J85_16475, F6J85_16480.
Step 9: D-Fructose 6-phosphate <=> alpha-D-Glucose 6-phosphate. alpha-D-Glucose 6-phosphate <=> D-Fructose 6-phosphate (R13199, EC 5.3.1.9). Catalysed by glucose-6-phosphate isomerase: F6J85_07130, F6J85_07440.
Step 10: alpha-D-Glucose 6-phosphate <=> beta-D-Glucose 6-phosphate (R02739, EC 5.3.1.9). Catalysed by glucose-6-phosphate isomerase: F6J85_07130, F6J85_07440.

Methylcitrate cycle (module M00982, complete in this genome):
Step 1: Oxaloacetate + Propanoyl-CoA <=> 2-Methylcitrate. 2-Methylcitrate + CoA <=> Propanoyl-CoA + Oxaloacetate + H2O (R00931, EC 2.3.3.5). Catalysed by 2-methylcitrate synthase: F6J85_15955.
Step 2: 2-Methylcitrate <=> 2-Methyl-trans-aconitate. Reaction R11263. No gene is listed for this step.
Step 3: 2-Methyl-trans-aconitate <=> (Z)-But-2-ene-1,2,3-tricarboxylate. Reaction R11264. No gene is listed for this step.
Alternative to steps 2-3: 2-Methylcitrate <=> (Z)-But-2-ene-1,2,3-tricarboxylate. 2-Methylcitrate <=> (Z)-But-2-ene-1,2,3-tricarboxylate + H2O (R04424, EC 4.2.1.79). Catalysed by 2-methylcitrate dehydratase: F6J85_15965.
Step 4: (Z)-But-2-ene-1,2,3-tricarboxylate <=> (2S,3R)-3-Hydroxybutane-1,2,3-tricarboxylate. (2S,3R)-3-Hydroxybutane-1,2,3-tricarboxylate <=> (Z)-But-2-ene-1,2,3-tricarboxylate + H2O (R04425, EC 4.2.1.99). Catalysed by aconitate hydratase A / 2-methylisocitrate dehydratase: F6J85_08725.
Step 5: (2S,3R)-3-Hydroxybutane-1,2,3-tricarboxylate <=> Succinate. (2S,3R)-3-Hydroxybutane-1,2,3-tricarboxylate <=> Pyruvate + Succinate (R00409, EC 4.1.3.30). Catalysed by methylisocitrate lyase: prpB (F6J85_15960).
Step 6: Succinate <=> Fumarate. Quinone + Succinate <=> Hydroquinone + Fumarate (R02164, EC 1.3.5.1). Catalysed by succinate dehydrogenase flavoprotein subunit: F6J85_04395; succinate dehydrogenase iron-sulfur subunit: F6J85_04390; succinate dehydrogenase cytochrome b subunit: sdhC (F6J85_04405); succinate dehydrogenase membrane anchor subunit: F6J85_04400.
Step 7: Fumarate <=> (S)-Malate. (S)-Malate <=> Fumarate + H2O (R01082, EC 4.2.1.2). Catalysed by fumarate hydratase, class II: F6J85_11385.
Step 8: (S)-Malate <=> Oxaloacetate. (S)-Malate + Quinone <=> Oxaloacetate + Hydroquinone (R00361, EC 1.1.5.4). Catalysed by malate dehydrogenase (quinone): F6J85_12965.

Phosphate acetyltransferase-acetate kinase pathway, acetyl-CoA => acetate (module M00579, complete in this genome):
Step 1: Acetyl-CoA <=> Acetyl phosphate. Acetyl-CoA + Orthophosphate <=> CoA + Acetyl phosphate (R00230, EC 2.3.1.8). Catalysed by phosphate acetyltransferase: F6J85_13040.
Step 2: Acetyl phosphate <=> Acetate. ATP + Acetate <=> ADP + Acetyl phosphate (R00315, EC 2.7.2.1). Catalysed by acetate kinase: F6J85_13035.

Reductive pentose phosphate cycle (Calvin cycle) (module M00165, partly present):
Step 1: CO2 + D-Ribulose 1,5-bisphosphate <=> 3-Phospho-D-glycerate. Reaction R00024. No gene is listed for this step.
Step 2: 3-Phospho-D-glycerate <=> 3-Phospho-D-glyceroyl phosphate. ATP + 3-Phospho-D-glycerate <=> ADP + 3-Phospho-D-glyceroyl phosphate (R01512, EC 2.7.2.3). Catalysed by phosphoglycerate kinase: F6J85_07405.
Step 3: 3-Phospho-D-glyceroyl phosphate <=> D-Glyceraldehyde 3-phosphate. D-Glyceraldehyde 3-phosphate + Orthophosphate + NAD+ <=> 3-Phospho-D-glyceroyl phosphate + NADH + H+ (R01061, EC 1.2.1.12). Catalysed by glyceraldehyde 3-phosphate dehydrogenase (phosphorylating): F6J85_01655, gap (F6J85_07400), gap (F6J85_11995).
Step 4: D-Glyceraldehyde 3-phosphate <=> Glycerone phosphate (R01015, EC 5.3.1.1). Catalysed by triosephosphate isomerase (TIM): F6J85_02235, F6J85_07410.
Step 5: D-Glyceraldehyde 3-phosphate + Glycerone phosphate <=> D-Fructose 1,6-bisphosphate. D-Fructose 1,6-bisphosphate <=> Glycerone phosphate + D-Glyceraldehyde 3-phosphate (R01068, EC 4.1.2.13). Catalysed by fructose-bisphosphate aldolase, class II: F6J85_08080, fbaA (F6J85_11345), F6J85_15625.
Step 6: D-Fructose 1,6-bisphosphate <=> D-Fructose 6-phosphate. D-Fructose 1,6-bisphosphate + H2O <=> D-Fructose 6-phosphate + Orthophosphate (R00762, EC 3.1.3.11). Catalysed by fructose-1,6-bisphosphatase II: glpX (F6J85_11340).
Step 7: D-Fructose 6-phosphate + D-Glyceraldehyde 3-phosphate <=> D-Erythrose 4-phosphate + D-Xylulose 5-phosphate. Reaction R01067 (F6J85_07450, F6J85_16475, F6J85_16480), as in step 8 of module M00004.
Step 8: D-Erythrose 4-phosphate + Glycerone phosphate <=> Sedoheptulose 1,7-bisphosphate. Sedoheptulose 1,7-bisphosphate <=> Glycerone phosphate + D-Erythrose 4-phosphate (R01829, EC 4.1.2.13). Catalysed by fructose-bisphosphate aldolase, class II: F6J85_08080, fbaA, F6J85_15625.
Step 9: From the product of step 7: D-Erythrose 4-phosphate + D-Fructose 6-phosphate <=> Sedoheptulose 7-phosphate + D-Glyceraldehyde 3-phosphate. Reaction R08575 (F6J85_03575, tal), as in step 7 of module M00004.
Step 10: From the product of step 8: Sedoheptulose 1,7-bisphosphate <=> Sedoheptulose 7-phosphate. Reaction R01845. No gene is listed for this step.
Step 11: Sedoheptulose 7-phosphate + D-Glyceraldehyde 3-phosphate <=> D-Ribose 5-phosphate + D-Xylulose 5-phosphate. Reaction R01641 (F6J85_07450, F6J85_16475, F6J85_16480), as in step 6 of module M00004.
Step 12: D-Ribose 5-phosphate <=> D-Ribulose 5-phosphate. Reaction R01056 (F6J85_02230, F6J85_09625), as in step 5 of module M00004.
Step 13: From the product of step 11: D-Xylulose 5-phosphate <=> D-Ribulose 5-phosphate. Reaction R01529 (rpe), as in step 4 of module M00004.
Step 14: D-Ribulose 5-phosphate <=> D-Ribulose 1,5-bisphosphate. Reaction R01523. No gene is listed for this step.

Reductive citrate cycle (Arnon-Buchanan cycle) (module M00173, partly present):
Step 1: Acetyl-CoA <=> Pyruvate. Reaction R01196 or R10866. No gene is listed for this step.
Step 2: Pyruvate <=> Phosphoenolpyruvate. ATP + Pyruvate + H2O <=> AMP + Phosphoenolpyruvate + Orthophosphate (R00199, EC 2.7.9.2). Catalysed by pyruvate, water dikinase: F6J85_06465.
Step 3: Phosphoenolpyruvate <=> Oxaloacetate. Orthophosphate + Oxaloacetate <=> H2O + Phosphoenolpyruvate + CO2 (R00345, EC 4.1.1.31). Catalysed by phosphoenolpyruvate carboxylase: F6J85_11545.
Alternative to steps 2-3: Pyruvate <=> Oxaloacetate. ATP + Pyruvate + HCO3- <=> ADP + Orthophosphate + Oxaloacetate (R00344, EC 6.4.1.1). Catalysed by pyruvate carboxylase: F6J85_06630.
Step 4: Oxaloacetate <=> (S)-Malate. Reaction R00342. No gene is listed for this step.
Step 5: (S)-Malate <=> Fumarate. Reaction R01082 (F6J85_11385), as in step 7 of module M00982.
Step 6: Fumarate <=> Succinate. Reaction R02164 (F6J85_04395, F6J85_04390, sdhC, F6J85_04400), as in step 6 of module M00982.
Step 7: Succinate <=> Succinyl-CoA. ATP + Succinate + CoA <=> ADP + Orthophosphate + Succinyl-CoA (R00405, EC 6.2.1.5). Catalysed by succinyl-CoA synthetase alpha subunit: sucD (F6J85_03855); succinyl-CoA synthetase beta subunit: sucC (F6J85_03850).
Step 8: Succinyl-CoA <=> 2-Oxoglutarate. Reaction R01197. No gene is listed for this step.
Step 9: 2-Oxoglutarate <=> Isocitrate. Isocitrate + NADP+ <=> 2-Oxoglutarate + CO2 + NADPH + H+ (R00267, EC 1.1.1.42). Catalysed by isocitrate dehydrogenase: F6J85_04025.
Step 10: Isocitrate <=> cis-Aconitate. Isocitrate <=> cis-Aconitate + H2O (R01900, EC 4.2.1.3). Catalysed by aconitate hydratase A / 2-methylisocitrate dehydratase: F6J85_08725.
Step 11: cis-Aconitate <=> Citrate. Citrate <=> cis-Aconitate + H2O (R01325, EC 4.2.1.3). Catalysed by aconitate hydratase A / 2-methylisocitrate dehydratase: F6J85_08725.
Step 12: Citrate <=> (3S)-Citryl-CoA. Reaction R01322. No gene is listed for this step.
Step 13: (3S)-Citryl-CoA <=> Oxaloacetate + Acetyl-CoA. Reaction R00354. No gene is listed for this step.

Phenylacetate degradation, phenylaxetate => acetyl-CoA/succinyl-CoA (module M00878, partly present):
Step 1: Phenylacetic acid <=> Phenylacetyl-CoA. ATP + Phenylacetic acid + CoA <=> AMP + Diphosphate + Phenylacetyl-CoA (R02539, EC 6.2.1.30). Catalysed by phenylacetate-CoA ligase: F6J85_08860, paaF (F6J85_14815).
Step 2: Phenylacetyl-CoA <=> 2-(1,2-Epoxy-1,2-dihydrophenyl)acetyl-CoA. Phenylacetyl-CoA + Oxygen + NADPH + H+ <=> 2-(1,2-Epoxy-1,2-dihydrophenyl)acetyl-CoA + H2O + NADP+ (R09838, EC 1.14.13.149). Catalysed by ring-1,2-phenylacetyl-CoA epoxidase subunit PaaA: paaA (F6J85_14810); ring-1,2-phenylacetyl-CoA epoxidase subunit PaaB: F6J85_14805; ring-1,2-phenylacetyl-CoA epoxidase subunit PaaC: paaC (F6J85_14800); ring-1,2-phenylacetyl-CoA epoxidase subunit PaaD: paaJ (F6J85_14795); ring-1,2-phenylacetyl-CoA epoxidase subunit PaaE: paaK (F6J85_14790).
Step 3: 2-(1,2-Epoxy-1,2-dihydrophenyl)acetyl-CoA <=> 2-Oxepin-2(3H)-ylideneacetyl-CoA (R09837, EC 5.3.3.18). Catalysed by 2-(1,2-epoxy-1,2-dihydrophenyl)acetyl-CoA isomerase: F6J85_16050.
Step 4: 2-Oxepin-2(3H)-ylideneacetyl-CoA <=> 3-Oxo-5,6-dehydrosuberyl-CoA semialdehyde. 2-Oxepin-2(3H)-ylideneacetyl-CoA + H2O <=> 3-Oxo-5,6-dehydrosuberyl-CoA semialdehyde (R09836, EC 3.3.2.12). Catalysed by oxepin-CoA hydrolase / 3-oxo-5,6-dehydrosuberyl-CoA semialdehyde dehydrogenase: paaZ (F6J85_14825).
Step 5: 3-Oxo-5,6-dehydrosuberyl-CoA semialdehyde <=> 3-Oxo-5,6-dehydrosuberyl-CoA. 3-Oxo-5,6-dehydrosuberyl-CoA semialdehyde + NADP+ + H2O <=> 3-Oxo-5,6-dehydrosuberyl-CoA + NADPH + H+ (R09820, EC 1.2.1.91). Catalysed by oxepin-CoA hydrolase / 3-oxo-5,6-dehydrosuberyl-CoA semialdehyde dehydrogenase: paaZ.
Step 6: 3-Oxo-5,6-dehydrosuberyl-CoA <=> 5-Carboxy-2-pentenoyl-CoA. 3-Oxo-5,6-dehydrosuberyl-CoA + CoA <=> 5-Carboxy-2-pentenoyl-CoA + Acetyl-CoA (R09839, EC 2.3.1.223). Catalysed by 2-(1,2-epoxy-1,2-dihydrophenyl)acetyl-CoA isomerase: F6J85_16050.
Step 7: 5-Carboxy-2-pentenoyl-CoA <=> (3S)-3-Hydroxyadipyl-CoA. 5-Carboxy-2-pentenoyl-CoA + H2O <=> (3S)-3-Hydroxyadipyl-CoA (R06942, EC 4.2.1.17). Catalysed by enoyl-CoA hydratase: F6J85_15920.
Step 8: (3S)-3-Hydroxyadipyl-CoA <=> 3-Oxoadipyl-CoA. (3S)-3-Hydroxyadipyl-CoA + NAD+ <=> 3-Oxoadipyl-CoA + NADH + H+ (R06941, EC 1.1.1.157). Catalysed by 3-hydroxybutyryl-CoA dehydrogenase: F6J85_02250, F6J85_14830.
Step 9: 3-Oxoadipyl-CoA <=> Succinyl-CoA. Succinyl-CoA + Acetyl-CoA <=> CoA + 3-Oxoadipyl-CoA (R00829, EC 2.3.1.16). Catalysed by acetyl-CoA acyltransferase: F6J85_08710.

F420 biosynthesis, archaea (module M00378, partly present):
Step 1: 5-Amino-6-(1-D-ribitylamino)uracil <=> 5-Amino-5-(4-hydroxybenzyl)-6-(D-ribitylimino)-5,6-dihydrouracil. 5-Amino-6-(1-D-ribitylamino)uracil + L-Tyrosine + S-Adenosyl-L-methionine <=> 5-Amino-5-(4-hydroxybenzyl)-6-(D-ribitylimino)-5,6-dihydrouracil + Iminoglycine + L-Methionine + 5'-Deoxyadenosine (R12161, EC 2.5.1.147). Catalysed by FO synthase: cofG (F6J85_16135).
Step 2: 5-Amino-5-(4-hydroxybenzyl)-6-(D-ribitylimino)-5,6-dihydrouracil <=> 7,8-Didemethyl-8-hydroxy-5-deazariboflavin. 5-Amino-5-(4-hydroxybenzyl)-6-(D-ribitylimino)-5,6-dihydrouracil + S-Adenosyl-L-methionine <=> 7,8-Didemethyl-8-hydroxy-5-deazariboflavin + Ammonia + L-Methionine + 5'-Deoxyadenosine (R12162, EC 4.3.1.32). Catalysed by FO synthase: cofG.
Step 3: New starting compound: (2S)-2-Phospholactate <=> (2S)-Lactyl-2-diphospho-5'-guanosine. (2S)-2-Phospholactate + GTP <=> (2S)-Lactyl-2-diphospho-5'-guanosine + Diphosphate (R09397, EC 2.7.7.68). Catalysed by 2-phospho-L-lactate/phosphoenolpyruvate guanylyltransferase: cofC (F6J85_16150).
Step 4: (2S)-Lactyl-2-diphospho-5'-guanosine + 7,8-Didemethyl-8-hydroxy-5-deazariboflavin <=> Coenzyme F420-0. 7,8-Didemethyl-8-hydroxy-5-deazariboflavin + (2S)-Lactyl-2-diphospho-5'-guanosine <=> Coenzyme F420-0 + GMP (R09398, EC 2.7.8.28). Catalysed by LPPG:FO 2-phospho-L-lactate transferase: cofD (F6J85_16155).
Step 5: Coenzyme F420-0 <=> Coenzyme F420-1. Coenzyme F420-0 + GTP + L-Glutamate <=> Coenzyme F420-1 + GDP + Orthophosphate (R09399, EC 6.3.2.31). Catalysed by coenzyme F420-0:L-glutamate ligase / coenzyme F420-1:gamma-L-glutamate ligase: cofE (F6J85_15910).
Step 6: Coenzyme F420-1 <=> Coenzyme F420. Coenzyme F420-1 + GTP + L-Glutamate <=> Coenzyme F420 + GDP + Orthophosphate (R09400, EC 6.3.2.34). Catalysed by coenzyme F420-0:L-glutamate ligase / coenzyme F420-1:gamma-L-glutamate ligase: cofE.

Further reactions:
Acetyl-CoA <=> Malonyl-CoA. ATP + Acetyl-CoA + HCO3- <=> ADP + Orthophosphate + Malonyl-CoA (R00742, EC 6.4.1.2). Catalysed by acetyl-CoA/propionyl-CoA/long-chain acyl-CoA carboxylase, biotin carboxylase, biotin carboxyl carrier protein: F6J85_04515.
3-Hydroxypropionyl-CoA <=> Propenoyl-CoA. 3-Hydroxypropionyl-CoA <=> Propenoyl-CoA + H2O (R03045, EC 4.2.1.17). Catalysed by enoyl-CoA hydratase: F6J85_15920.
Propanoyl-CoA <=> (S)-Methylmalonyl-CoA. ATP + Propanoyl-CoA + HCO3- <=> ADP + Orthophosphate + (S)-Methylmalonyl-CoA (R01859, EC 6.4.1.3). Catalysed by acetyl-CoA/propionyl-CoA/long-chain acyl-CoA carboxylase, biotin carboxylase, biotin carboxyl carrier protein: F6J85_04515; propionyl-CoA/long-chain acyl-CoA carboxylase carboxyl transferase subunit: F6J85_04550.
Crotonoyl-CoA <=> (S)-3-Hydroxybutanoyl-CoA. (S)-3-Hydroxybutanoyl-CoA <=> Crotonoyl-CoA + H2O (R03026, EC 4.2.1.17). Catalysed by enoyl-CoA hydratase: F6J85_15920.
Acetoacetyl-CoA <=> Acetyl-CoA. 2 Acetyl-CoA <=> CoA + Acetoacetyl-CoA (R00238, EC 2.3.1.16, 2.3.1.9). Catalysed by acetyl-CoA C-acetyltransferase: F6J85_14695, F6J85_15950; acetyl-CoA acyltransferase: F6J85_08710.
Catechol <=> 2-Hydroxymuconate semialdehyde. Catechol + Oxygen <=> 2-Hydroxymuconate semialdehyde (R00816, EC 1.13.11.2). Catalysed by catechol 2,3-dioxygenase: F6J85_01785, F6J85_10290; catechol 2,3-dioxygenase: F6J85_12260.
4-Methylcatechol <=> 2-Hydroxy-5-methyl-cis,cis-muconic semialdehyde. 4-Methylcatechol + Oxygen <=> 2-Hydroxy-5-methyl-cis,cis-muconic semialdehyde (R05295, EC 1.13.11.2). Catalysed by catechol 2,3-dioxygenase: F6J85_01785, F6J85_10290; catechol 2,3-dioxygenase: F6J85_12260.
Oxaloacetate + Acetyl-CoA <=> Citrate. Citrate + CoA <=> Acetyl-CoA + H2O + Oxaloacetate (R00351, EC 2.3.3.1, 2.3.3.5). Catalysed by citrate synthase: F6J85_10980; 2-methylcitrate synthase: F6J85_15955.
Isocitrate <=> Oxalosuccinate. Isocitrate + NADP+ <=> Oxalosuccinate + NADPH + H+ (R01899, EC 1.1.1.42). Catalysed by isocitrate dehydrogenase: F6J85_04025.
Oxalosuccinate <=> 2-Oxoglutarate. Oxalosuccinate <=> 2-Oxoglutarate + CO2 (R00268, EC 1.1.1.42). Catalysed by isocitrate dehydrogenase: F6J85_04025.
2-Oxoglutarate <=> L-Glutamate. L-Glutamate + NADP+ + H2O <=> 2-Oxoglutarate + Ammonia + NADPH + H+ (R00248, EC 1.4.1.4). Catalysed by glutamate dehydrogenase (NADP+): F6J85_07705.
5-Aminopentanoate <=> 5-Oxopentanoate. 5-Aminopentanoate + 2-Oxoglutarate <=> 5-Oxopentanoate + L-Glutamate (R02274, EC 2.6.1.48). Catalysed by 4-aminobutyrate aminotransferase / (S)-3-amino-2-methylpropionate transaminase / 5-aminovalerate transaminase: gabT (F6J85_13645).
5-Oxopentanoate <=> Glutarate. 5-Oxopentanoate + NAD+ + H2O <=> Glutarate + NADH + H+ (R02401, EC 1.2.1.20). Catalysed by succinate-semialdehyde dehydrogenase / glutarate-semialdehyde dehydrogenase: F6J85_04160, F6J85_13625.
(S)-2-Hydroxyglutarate <=> 2-Oxoglutarate. (S)-2-Hydroxyglutarate + Quinone <=> 2-Oxoglutarate + Hydroquinone (R12217, EC 1.1.5.13). Catalysed by (S)-2-hydroxyglutarate dehydrogenase: lhgO (F6J85_16260).
Glutaryl-CoA <=> Crotonoyl-CoA. Glutaryl-CoA + Electron-transferring flavoprotein <=> Crotonoyl-CoA + Reduced electron-transferring flavoprotein + CO2 (R02488, EC 1.3.8.6). Catalysed by glutaryl-CoA dehydrogenase: F6J85_03815, F6J85_15830, F6J85_16340.
Glycine <=> L-Serine. 5,10-Methylenetetrahydrofolate + Glycine + H2O <=> Tetrahydrofolate + L-Serine (R00945, EC 2.1.2.1). Catalysed by glycine hydroxymethyltransferase: F6J85_04095.
D-Glycerate <=> 2-Phospho-D-glycerate. D-Glycerate + ATP <=> 2-Phospho-D-glycerate + ADP (R08572, EC 2.7.1.165). Catalysed by glycerate 2-kinase: F6J85_15450.
2-Phospho-D-glycerate <=> Phosphoenolpyruvate. 2-Phospho-D-glycerate <=> Phosphoenolpyruvate + H2O (R00658, EC 4.2.1.11). Catalysed by enolase 1/2/3: F6J85_11510.
trans-Cinnamate <=> cis-3-(3-Carboxyethenyl)-3,5-cyclohexadiene-1,2-diol. trans-Cinnamate + Oxygen + NADH + H+ <=> cis-3-(3-Carboxyethenyl)-3,5-cyclohexadiene-1,2-diol + NAD+ (R06783, EC 1.14.12.19). Catalysed by 3-phenylpropionate/trans-cinnamate dioxygenase ferredoxin component: F6J85_07475.
p-Tolualdehyde <=> Toluate. p-Tolualdehyde + NADP+ + H2O <=> Toluate + NADPH + H+ (R05289, EC 1.2.1.28). Catalysed by benzaldehyde dehydrogenase (NAD): F6J85_16425.
2-Methylbenzaldehyde <=> o-Toluate. 2-Methylbenzaldehyde + NADP+ + H2O <=> o-Toluate + NADPH + H+ (R05663, EC 1.2.1.28). Catalysed by benzaldehyde dehydrogenase (NAD): F6J85_16425.
3-Methylbenzaldehyde <=> m-Methylbenzoate. 3-Methylbenzaldehyde + NADP+ + H2O <=> m-Methylbenzoate + NADPH + H+ (R05664, EC 1.2.1.28). Catalysed by benzaldehyde dehydrogenase (NAD): F6J85_16425.
Acetate <=> Acetyl-CoA. ATP + Acetate + CoA <=> AMP + Diphosphate + Acetyl-CoA (R00235, EC 6.2.1.1). Catalysed by acetyl-CoA synthetase: acs (F6J85_12900).
10-Formyltetrahydrofolate <=> 5,10-Methenyltetrahydrofolate. 5,10-Methenyltetrahydrofolate + H2O <=> 10-Formyltetrahydrofolate + H+ (R01655, EC 3.5.4.9). Catalysed by methylenetetrahydrofolate dehydrogenase (NADP+) / methenyltetrahydrofolate cyclohydrolase: F6J85_04100.
5,10-Methenyltetrahydrofolate <=> 5,10-Methylenetetrahydrofolate. 5,10-Methylenetetrahydrofolate + NADP+ <=> 5,10-Methenyltetrahydrofolate + NADPH (R01220, EC 1.5.1.5). Catalysed by methylenetetrahydrofolate dehydrogenase (NADP+) / methenyltetrahydrofolate cyclohydrolase: F6J85_04100.
5,10-Methylenetetrahydrofolate <=> 5-Methyltetrahydrofolate. 5-Methyltetrahydrofolate + NAD+ <=> 5,10-Methylenetetrahydrofolate + NADH + H+ (R07168, EC 1.5.1.54). Catalysed by methylenetetrahydrofolate reductase (NADH): F6J85_16495.
D-Galactonate <=> 2-Dehydro-3-deoxy-D-galactonate. D-Galactonate <=> 2-Dehydro-3-deoxy-D-galactonate + H2O (R03033, EC 4.2.1.6). Catalysed by galactonate dehydratase: F6J85_15075.
L-Aspartate <=> 4-Phospho-L-aspartate. ATP + L-Aspartate <=> ADP + 4-Phospho-L-aspartate (R00480, EC 2.7.2.4). Catalysed by aspartate kinase: F6J85_12975.
4-Phospho-L-aspartate <=> L-Aspartate 4-semialdehyde. L-Aspartate 4-semialdehyde + Orthophosphate + NADP+ <=> 4-Phospho-L-aspartate + NADPH + H+ (R02291, EC 1.2.1.11). Catalysed by aspartate-semialdehyde dehydrogenase: F6J85_12970.
2-Hydroxy-5-carboxymethylmuconate semialdehyde <=> 5-Carboxymethyl-2-hydroxymuconate. 2-Hydroxy-5-carboxymethylmuconate semialdehyde + NAD+ + H2O <=> 5-Carboxymethyl-2-hydroxymuconate + NADH + H+ (R04418, EC 1.2.1.60). Catalysed by 5-carboxymethyl-2-hydroxymuconic-semialdehyde dehydrogenase: hpaE (F6J85_04135).
L-Ribulose 5-phosphate <=> D-Xylulose 5-phosphate (R05850, EC 5.1.3.4). Catalysed by L-ribulose-5-phosphate 4-epimerase: F6J85_11765.
3-Oxopropanoate <=> Acetyl-CoA. 3-Oxopropanoate + CoA + NAD+ <=> Acetyl-CoA + CO2 + NADH + H+ (R00705, EC 1.2.1.18, 1.2.1.27). Catalysed by malonate-semialdehyde dehydrogenase (acetylating) / methylmalonate-semialdehyde dehydrogenase: F6J85_03520, F6J85_14675.
3-Oxopropanoate <=> Acetyl-CoA. 3-Oxopropanoate + CoA + NADP+ <=> Acetyl-CoA + CO2 + NADPH + H+ (R00706, EC 1.2.1.18). Catalysed by malonate-semialdehyde dehydrogenase (acetylating) / methylmalonate-semialdehyde dehydrogenase: F6J85_03520, F6J85_14675.
D-Fructose 6-phosphate <=> D-Fructose 1,6-bisphosphate. ATP + D-Fructose 6-phosphate <=> ADP + D-Fructose 1,6-bisphosphate (R00756, EC 2.7.1.11). Catalysed by ATP-dependent phosphofructokinase / diphosphate-dependent phosphofructokinase: F6J85_05690.
2-Oxo-2,3-dihydrofuran-5-acetate <=> 3-Oxoadipate. 2-Oxo-2,3-dihydrofuran-5-acetate + H2O <=> 3-Oxoadipate (R02991, EC 3.1.1.24). Catalysed by 3-oxoadipate enol-lactonase: F6J85_09360.
Benzaldehyde <=> Benzoate. Benzaldehyde + NAD+ + H2O <=> Benzoate + NADH + H+ (R01419, EC 1.2.1.28). Catalysed by benzaldehyde dehydrogenase (NAD): F6J85_16425.
Acetaldehyde <=> Acetate. Acetaldehyde + NAD+ + H2O <=> Acetate + NADH + H+ (R00710, EC 1.2.1.3). Catalysed by aldehyde dehydrogenase (NAD+): F6J85_16440.
Glycolate <=> Glyoxylate. Glycolate + Oxygen <=> Glyoxylate + Hydrogen peroxide (R00475, EC 1.1.3.15). Catalysed by glycolate dehydrogenase FAD-linked subunit: F6J85_04075.
Glycolate <=> Glyoxylate. Glycolate + Acceptor <=> Glyoxylate + Reduced acceptor (R00476, EC 1.1.99.14). Catalysed by glycolate dehydrogenase FAD-linked subunit: F6J85_04075.
Pyruvate <=> Phosphoenolpyruvate. ATP + Pyruvate <=> ADP + Phosphoenolpyruvate (R00200, EC 2.7.1.40). Catalysed by pyruvate kinase: pyk (F6J85_08225).
Phosphoenolpyruvate <=> Enolpyruvoyl-2-diphospho-5'-guanosine. Phosphoenolpyruvate + GTP <=> Enolpyruvoyl-2-diphospho-5'-guanosine + Diphosphate (R12646, EC 2.7.7.105). Catalysed by 2-phospho-L-lactate/phosphoenolpyruvate guanylyltransferase: cofC.
Enolpyruvoyl-2-diphospho-5'-guanosine + 7,8-Didemethyl-8-hydroxy-5-deazariboflavin <=> Dehydro coenzyme F420-0. Enolpyruvoyl-2-diphospho-5'-guanosine + 7,8-Didemethyl-8-hydroxy-5-deazariboflavin <=> GMP + Dehydro coenzyme F420-0 (R12648, EC 2.7.8.28). Catalysed by LPPG:FO 2-phospho-L-lactate transferase: cofD.
Pyruvate <=> Acetyl-CoA. Pyruvate + CoA + NAD+ <=> Acetyl-CoA + CO2 + NADH + H+ (R00209, EC 1.2.1.104). Catalysed by pyruvate dehydrogenase E1 component: aceE (F6J85_09010); dihydrolipoyl dehydrogenase: lpdA (F6J85_06600), lpdA (F6J85_08815); pyruvate dehydrogenase E2 component (dihydrolipoyllysine-residue acetyltransferase): sucB (F6J85_08820), F6J85_14715.
Pyruvate + Succinate semialdehyde <=> 2,4-Dihydroxyhept-2-enedioate. Succinate semialdehyde + Pyruvate <=> 2,4-Dihydroxyhept-2-enedioate (R01647, EC 4.1.2.52). Catalysed by 4-hydroxy-2-oxoheptanedioate aldolase: F6J85_04120.
Succinate semialdehyde <=> Succinate. Succinate semialdehyde + NAD+ + H2O <=> Succinate + NADH + H+ (R00713, EC 1.2.1.16). Catalysed by succinate-semialdehyde dehydrogenase / glutarate-semialdehyde dehydrogenase: F6J85_04160, F6J85_13625.
Succinate semialdehyde <=> Succinate. Succinate semialdehyde + NADP+ + H2O <=> Succinate + NADPH + H+ (R00714, EC 1.2.1.16, 1.2.1.79). Catalysed by succinate-semialdehyde dehydrogenase / glutarate-semialdehyde dehydrogenase: F6J85_04160, F6J85_13625.
(S)-3-Hydroxybutanoyl-CoA <=> Acetoacetyl-CoA. (S)-3-Hydroxybutanoyl-CoA + NADP+ <=> Acetoacetyl-CoA + NADPH + H+ (R01976, EC 1.1.1.157). Catalysed by 3-hydroxybutyryl-CoA dehydrogenase: F6J85_02250, F6J85_14830.
Oxaloacetate <=> Phosphoenolpyruvate. GTP + Oxaloacetate <=> GDP + Phosphoenolpyruvate + CO2 (R00431, EC 4.1.1.32). Catalysed by phosphoenolpyruvate carboxykinase (GTP): F6J85_04305.
Oxaloacetate <=> Phosphoenolpyruvate. ITP + Oxaloacetate <=> IDP + Phosphoenolpyruvate + CO2 (R00726, EC 4.1.1.32). Catalysed by phosphoenolpyruvate carboxykinase (GTP): F6J85_04305.
2-Oxoglutarate <=> Succinyl-CoA. 2-Oxoglutarate + CoA + NAD+ <=> Succinyl-CoA + CO2 + NADH + H+ (R08549, EC 1.2.1.105). Catalysed by dihydrolipoyl dehydrogenase: lpdA; multifunctional 2-oxoglutarate metabolism enzyme: F6J85_04990.
L-Glutamate <=> 4-Aminobutanoate. L-Glutamate <=> 4-Aminobutanoate + CO2 (R00261, EC 4.1.1.15). Catalysed by glutamate decarboxylase: F6J85_05565.
4-Aminobutanoate <=> Succinate semialdehyde. 4-Aminobutanoate + 2-Oxoglutarate <=> Succinate semialdehyde + L-Glutamate (R01648, EC 2.6.1.19). Catalysed by 4-aminobutyrate aminotransferase / (S)-3-amino-2-methylpropionate transaminase / 5-aminovalerate transaminase: gabT.
L-Glutamate <=> L-Glutamyl-tRNA(Glu). tRNA(Glu) + L-Glutamate + ATP <=> L-Glutamyl-tRNA(Glu) + Diphosphate + AMP (R05578, EC 6.1.1.17). Catalysed by glutamyl-tRNA synthetase: F6J85_10190.
L-Glutamyl-tRNA(Glu) <=> (S)-4-Amino-5-oxopentanoate. L-Glutamyl-tRNA(Glu) + NADPH + H+ <=> (S)-4-Amino-5-oxopentanoate + tRNA(Glu) + NADP+ (R04109, EC 1.2.1.70). Catalysed by glutamyl-tRNA reductase: F6J85_16220.
(S)-4-Amino-5-oxopentanoate <=> 5-Aminolevulinate. 5-Aminolevulinate <=> (S)-4-Amino-5-oxopentanoate (R02272, EC 5.4.3.8). Catalysed by glutamate-1-semialdehyde 2,1-aminomutase: F6J85_15085, F6J85_16160.
5-Aminolevulinate <=> Porphobilinogen. 2 5-Aminolevulinate <=> Porphobilinogen + 2 H2O (R00036, EC 4.2.1.24). Catalysed by porphobilinogen synthase: hemB (F6J85_16165).
